A KEGG organism pathway
Organism: Altererythrobacter sp. BO-6 (Prokaryotes > Bacteria > Alphaproteobacteria > Altererythrobacter)
Projected from a reference pathway through KEGG orthologs, so not all of it need apply to this organism.

## Reaction sequence 1 (genes listed for only part of it)
1) GTP => 2,5-Diamino-6-(5-phospho-D-ribosylamino)pyrimidin-4(3H)-one. GTP + 4 H2O <=> Formate + 2,5-Diamino-6-(5-phospho-D-ribosylamino)pyrimidin-4(3H)-one + 2 Orthophosphate (R00425, EC 3.5.4.25). Catalysed by GTP cyclohydrolase II: ribA (G6N82_07835); 3,4-dihydroxy 2-butanone 4-phosphate synthase / GTP cyclohydrolase II: ribB (G6N82_01555).
2) 2,5-Diamino-6-(5-phospho-D-ribosylamino)pyrimidin-4(3H)-one => 5-Amino-6-(5'-phosphoribosylamino)uracil. 2,5-Diamino-6-(5-phospho-D-ribosylamino)pyrimidin-4(3H)-one + H2O <=> 5-Amino-6-(5'-phosphoribosylamino)uracil + Ammonia (R03459, EC 3.5.4.26). Catalysed by diaminohydroxyphosphoribosylaminopyrimidine deaminase / 5-amino-6-(5-phosphoribosylamino)uracil reductase: ribD (G6N82_11020).
3) 5-Amino-6-(5'-phosphoribosylamino)uracil => 5-Amino-6-(5'-phospho-D-ribitylamino)uracil. 5-Amino-6-(5'-phospho-D-ribitylamino)uracil + NADP+ <=> 5-Amino-6-(5'-phosphoribosylamino)uracil + NADPH + H+ (R03458, EC 1.1.1.193). Catalysed by diaminohydroxyphosphoribosylaminopyrimidine deaminase / 5-amino-6-(5-phosphoribosylamino)uracil reductase: ribD.
4) 5-Amino-6-(5'-phospho-D-ribitylamino)uracil => 5-Amino-6-(1-D-ribitylamino)uracil. Reaction R07280. No gene is listed for this step.
5) New starting compound: D-Ribulose 5-phosphate => L-3,4-Dihydroxybutan-2-one 4-phosphate. D-Ribulose 5-phosphate <=> L-3,4-Dihydroxybutan-2-one 4-phosphate + Formate (R07281, EC 4.1.99.12). Catalysed by 3,4-dihydroxy 2-butanone 4-phosphate synthase: G6N82_04580; 3,4-dihydroxy 2-butanone 4-phosphate synthase / GTP cyclohydrolase II: ribB.
6) 5-Amino-6-(1-D-ribitylamino)uracil + L-3,4-Dihydroxybutan-2-one 4-phosphate => 6,7-Dimethyl-8-(D-ribityl)lumazine. 5-Amino-6-(1-D-ribitylamino)uracil + L-3,4-Dihydroxybutan-2-one 4-phosphate <=> 6,7-Dimethyl-8-(D-ribityl)lumazine + 2 H2O + Orthophosphate (R04457, EC 2.5.1.78). Catalysed by 6,7-dimethyl-8-ribityllumazine synthase: G6N82_01560.
7) 6,7-Dimethyl-8-(D-ribityl)lumazine => Riboflavin. 2 6,7-Dimethyl-8-(D-ribityl)lumazine <=> Riboflavin + 5-Amino-6-(1-D-ribitylamino)uracil (R00066, EC 2.5.1.9). Catalysed by riboflavin synthase: G6N82_11015.
8) Riboflavin => FMN. ATP + Riboflavin <=> ADP + FMN (R00549, EC 2.7.1.26). Catalysed by riboflavin kinase / FMN adenylyltransferase: G6N82_09230.
9) FMN => FAD. ATP + FMN <=> Diphosphate + FAD (R00161, EC 2.7.7.2). Catalysed by riboflavin kinase / FMN adenylyltransferase: G6N82_09230.

## Further reactions
- FMN => Reduced FMN. Reduced FMN + NADP+ <=> FMN + NADPH + H+ (R05706, EC 1.5.1.38). Catalysed by FMN reductase: G6N82_04575.
- Dimethylallyl diphosphate => Dimethylallyl phosphate. Dimethylallyl diphosphate + H2O <=> Dimethylallyl phosphate + Orthophosphate (R12896, EC 3.6.1.-). Catalysed by ADP-ribose diphosphatase: G6N82_13240.

This pathway is Riboflavin metabolism - Altererythrobacter sp. BO-6.
KEGG pathway alh00740
Class: Metabolism > Metabolism of cofactors and vitamins
